One subsystem of Model Exported from COBRA Toolbox (emilpaulitz/PCM), a genome-scale metabolic model of an organism or community that the file does not name: 3 reactions and 1 gene.

- Adenosine 5-triphosphate + Cytidine 5-monophosphate → Adenosine 5-diphosphate + CDP in the chloroplast. ATP:CMP phosphotransferase, no gene assigned. Imported from aragem model, gpr from Uniprot
- Adenosine 5-diphosphate + CDP → Adenosine 5-triphosphate + Cytidine 5-monophosphate in the chloroplast. ATP:CMP phosphotransferase (reversible), no gene assigned. Imported from aragem model, gpr from Uniprot
- Adenosine 5-triphosphate + CDP → Adenosine 5-diphosphate + Cytidine triphosphate in the chloroplast. ATP:CDP phosphotransferase (EC 2.7.4.6), encoded by ATSus_1_5G61830.

Subsystem: MetaCyc:CMP phosphorylation